1338035.3 (emmamglass/PATHGENN): Chlorocyclohexane and chlorobenzene degradation
Organism: Campylobacter jejuni 32488
5 reactions and 1 gene.
The model file names no subsystems; reactions are grouped by the subsystem or pathway that their identifiers have in BiGG, VMH, KEGG or MetaCyc, so a group may be only a fragment of its pathway.
Gene identifiers with a prefix, such as xba:C7S18_18470, appear to be sequence matches in KEGG and can belong to other species.

- trans-4-Carboxymethylenebut-2-en-4-olide + H2O <-> Maleylacetate + H+ in the cytosol. 4-carboxymethylenebut-2-en-4-olide lactonohydrolase (EC 3.1.1.45), encoded by xba:C7S18_18470.
- 4-Carboxymethylenebut-2-en-4-olide + H2O <-> H+ + Maleylacetate in the cytosol. 4-Carboxymethylenebut-2-en-4-olide lactonohydrolase (EC 3.1.1.45), encoded by xba:C7S18_18470.
- 2,5-Dichloro-carboxymethylenebut-2-en-4-olide + H2O -> 2,5-Dichloro-4-oxohex-2-enedioate + H+ in the cytosol. 4-carboxymethylenebut-2-en-4-olide lactonohydrolase (EC 3.1.1.45), encoded by xba:C7S18_18470.
- 2,3,5-Trichlorodienelactone + H2O -> 2,3,5-Trichloromaleylacetate + H+ in the cytosol. 2,3,5-trichlorodienelactone lactonohydrolase (EC 3.1.1.45), encoded by xba:C7S18_18470.
- Protoanemonin + H2O <-> cis-Acetylacrylate + H+ in the cytosol. Protoanemonin lactonohydrolase (EC 3.1.1.45), encoded by xba:C7S18_18470.